AGORA2 Escherichia coli O104 H4 str Ec11 5604: Geraniol degradation
Organism: Escherichia coli O104 H4 str Ec11 5604
4 reactions and 9 genes.

reaction | equation | compartment | EC | gene rule | PMID
GDPDPL: geranyl-diphosphate diphosphate-lyase [(3R)-linalool-forming] | Geranyl diphosphate + H2O <-> (3R)-Linalool + Diphosphate | cytosol | - | BAE70_RS23645 or WP_001386685.1 | -
GRNLOR: geranial:NAD+ oxidoreductase | H2O + NAD+ + trans-Citral <-> Geranic acid + 2 H+ + NADH | cytosol | - | WP_000799956.1 or BAE70_RS12605 or WP_001289162.1 | -
HMHOR: 3-hydroxy-5-methylhex-4-enoyl-CoA:NAD+ oxidoreductase | 3-Hydroxy-5-methylhex-4-enoyl-CoA + NAD+ <-> 5-Methyl-3-oxo-4-hexenoyl-CoA + H+ + NADH | cytosol | - | BAE70_RS06460 or BAE70_RS15275 | -
HMPGCOAAL: 3-hydroxy-3-(4-methylpent-3-en-1-yl)glutaryl-CoA acetate-lyase | 3-Hydroxy-3-(4-methylpent-3-en-1-yl)glutaryl-CoA <-> 7-Methyl-3-oxo-6-octenoyl-CoA + Acetate | cytosol | - | WP_000224714.1 or BAE70_RS11600 | -

Genes: BAE70_RS23645, WP_001386685.1, WP_000799956.1, BAE70_RS12605, WP_001289162.1, BAE70_RS06460, BAE70_RS15275, WP_000224714.1, BAE70_RS11600